A KEGG organism pathway
Organism: Alteromonas macleodii ATCC 27126 (Prokaryotes > Bacteria > other Gammaproteobacteria > Alteromonas)
Genes are placed on KEGG's reference pathway by orthology. The organism may not use every step.

Reaction sequence 1
1. Pyruvate => (S)-2-Acetolactate. (S)-2-Acetolactate + CO2 <=> 2 Pyruvate (R00226, EC 2.2.1.6). Catalysed by acetolactate synthase I/II/III large subunit: MASE_01975, MASE_17765; acetolactate synthase I/III small subunit: MASE_01980.
2. (S)-2-Acetolactate <=> 3-Hydroxy-3-methyl-2-oxobutanoic acid (R05071, EC 1.1.1.86). Catalysed by ketol-acid reductoisomerase: MASE_19395.
3. 3-Hydroxy-3-methyl-2-oxobutanoic acid <=> (R)-2,3-Dihydroxy-3-methylbutanoate. (R)-2,3-Dihydroxy-3-methylbutanoate + NADP+ <=> 3-Hydroxy-3-methyl-2-oxobutanoic acid + NADPH + H+ (R04440, EC 1.1.1.86). Catalysed by ketol-acid reductoisomerase: MASE_19395.
Alternative to steps 2-3: (S)-2-Acetolactate => (R)-2,3-Dihydroxy-3-methylbutanoate. (R)-2,3-Dihydroxy-3-methylbutanoate + NADP+ <=> (S)-2-Acetolactate + NADPH + H+ (R04439, EC 1.1.1.86). Catalysed by ketol-acid reductoisomerase: MASE_19395.
4. (R)-2,3-Dihydroxy-3-methylbutanoate => 3-Methyl-2-oxobutanoic acid. (R)-2,3-Dihydroxy-3-methylbutanoate <=> 3-Methyl-2-oxobutanoic acid + H2O (R04441, EC 4.2.1.9). Catalysed by dihydroxy-acid dehydratase: MASE_19375.
5. 3-Methyl-2-oxobutanoic acid => L-Valine. L-Valine + 2-Oxoglutarate <=> 3-Methyl-2-oxobutanoic acid + L-Glutamate (R01214, EC 2.6.1.42). Catalysed by branched-chain amino acid aminotransferase: MASE_01365.
6. New starting compound: 2-Oxobutanoate => (S)-2-Aceto-2-hydroxybutanoate. Pyruvate + 2-Oxobutanoate <=> (S)-2-Aceto-2-hydroxybutanoate + CO2 (R08648, EC 2.2.1.6). Catalysed by acetolactate synthase I/II/III large subunit: MASE_01975, MASE_17765; acetolactate synthase I/III small subunit: MASE_01980.
7. (S)-2-Aceto-2-hydroxybutanoate <=> (R)-3-Hydroxy-3-methyl-2-oxopentanoate (R05069, EC 1.1.1.86). Catalysed by ketol-acid reductoisomerase: MASE_19395.
8. (R)-3-Hydroxy-3-methyl-2-oxopentanoate <=> (R)-2,3-Dihydroxy-3-methylpentanoate. (R)-2,3-Dihydroxy-3-methylpentanoate + NADP+ <=> (R)-3-Hydroxy-3-methyl-2-oxopentanoate + NADPH + H+ (R05068, EC 1.1.1.86). Catalysed by ketol-acid reductoisomerase: MASE_19395.
9. (R)-2,3-Dihydroxy-3-methylpentanoate => (S)-3-Methyl-2-oxopentanoic acid. (R)-2,3-Dihydroxy-3-methylpentanoate <=> (S)-3-Methyl-2-oxopentanoic acid + H2O (R05070, EC 4.2.1.9). Catalysed by dihydroxy-acid dehydratase: MASE_19375.
10. (S)-3-Methyl-2-oxopentanoic acid => L-Isoleucine. L-Isoleucine + 2-Oxoglutarate <=> (S)-3-Methyl-2-oxopentanoic acid + L-Glutamate (R02199, EC 2.6.1.42). Catalysed by branched-chain amino acid aminotransferase: MASE_01365.

Reaction sequence 2
1. 3-Methyl-2-oxobutanoic acid + Acetyl-CoA => alpha-Isopropylmalate. alpha-Isopropylmalate + CoA <=> Acetyl-CoA + 3-Methyl-2-oxobutanoic acid + H2O (R01213, EC 2.3.3.13). Catalysed by 2-isopropylmalate synthase: MASE_04105.
2. alpha-Isopropylmalate <=> (2R,3S)-3-Isopropylmalate. alpha-Isopropylmalate <=> 2-Isopropylmaleate + H2O (R03968, EC 4.2.1.33). Catalysed by 3-isopropylmalate/(R)-2-methylmalate dehydratase small subunit: leuD (MASE_04085). Then: (2R,3S)-3-Isopropylmalate <=> 2-Isopropylmaleate + H2O (R04001, EC 4.2.1.33). Catalysed by 3-isopropylmalate/(R)-2-methylmalate dehydratase small subunit: leuD.
3. (2R,3S)-3-Isopropylmalate => 4-Methyl-2-oxopentanoate. (2R,3S)-3-Isopropylmalate + NAD+ <=> (2S)-2-Isopropyl-3-oxosuccinate + NADH + H+ (R04426, EC 1.1.1.85). Catalysed by 3-isopropylmalate dehydrogenase: MASE_04100. Then: 4-Methyl-2-oxopentanoate + CO2 <=> (2S)-2-Isopropyl-3-oxosuccinate (R01652). Non-enzymatic.

Further reactions
L-Threonine => 2-Oxobutanoate. L-Threonine <=> 2-Oxobutanoate + Ammonia (R00996, EC 4.3.1.19). Catalysed by threonine dehydratase: MASE_16035, MASE_19370.
(R)-2-Methylmalate => 2-Methylmaleate. (R)-2-Methylmalate <=> 2-Methylmaleate + H2O (R03896, EC 4.2.1.35). Catalysed by 3-isopropylmalate/(R)-2-methylmalate dehydratase small subunit: leuD.
2-Methylmaleate => D-erythro-3-Methylmalate. 2-Methylmaleate + H2O <=> D-erythro-3-Methylmalate (R03898, EC 4.2.1.35). Catalysed by 3-isopropylmalate/(R)-2-methylmalate dehydratase small subunit: leuD.
D-erythro-3-Methylmalate => 2-Oxobutanoate. 2-Oxobutanoate + CO2 + NADH + H+ <=> D-erythro-3-Methylmalate + NAD+ (R00994, EC 1.1.1.85). Catalysed by 3-isopropylmalate dehydrogenase: MASE_04100.
3-Methyl-2-oxobutanoic acid => L-Valine. L-Valine + H2O + NAD+ <=> 3-Methyl-2-oxobutanoic acid + Ammonia + NADH + H+ (R01434, EC 1.4.1.9). Catalysed by leucine dehydrogenase: MASE_05160.
(S)-3-Methyl-2-oxopentanoic acid => L-Isoleucine. L-Isoleucine + NAD+ + H2O <=> (S)-3-Methyl-2-oxopentanoic acid + Ammonia + NADH + H+ (R02196, EC 1.4.1.9). Catalysed by leucine dehydrogenase: MASE_05160.
L-Leucine <=> 4-Methyl-2-oxopentanoate. L-Leucine + H2O + NAD+ <=> 4-Methyl-2-oxopentanoate + Ammonia + NADH + H+ (R01088, EC 1.4.1.9). Catalysed by leucine dehydrogenase: MASE_05160.
L-Leucine <=> 4-Methyl-2-oxopentanoate. L-Leucine + 2-Oxoglutarate <=> 4-Methyl-2-oxopentanoate + L-Glutamate (R01090, EC 2.6.1.42). Catalysed by branched-chain amino acid aminotransferase: MASE_01365.

This pathway is Valine, leucine and isoleucine biosynthesis - Alteromonas macleodii ATCC 27126.
KEGG pathway amac00290
Class: Metabolism > Amino acid metabolism

Modules complete in this genome
Valine/isoleucine biosynthesis, pyruvate => valine / 2-oxobutanoate => isoleucine (M00019)
Isoleucine biosynthesis, threonine => 2-oxobutanoate => isoleucine (M00570)
